AGORA2 Acinetobacter baumannii AB 909 02 7: genome-scale metabolic model of Acinetobacter baumannii AB 909 02 7 (version 2.01)
AGORA2 reconstructs the metabolism of human-associated microbes: drafts from KBase/ModelSEED refined with the DEMETER pipeline (Heinken et al. 2023, PMID 36658342).

The model has 1570 reactions, 1367 metabolites and 813 genes. Metabolites by compartment: cytosol 1085, extracellular space 141, periplasm 141.

Subsystems (reactions, genes):
- Transport, periplasmatic: 303, 0
- Glycerophospholipid metabolism: 182, 24
- Exchange/demand reaction: 155, 106
- Fatty acid synthesis: 131, 28
- Nucleotide interconversion: 56, 31
- Cell wall biosynthesis: 44, 22
- Valine, leucine, and isoleucine metabolism: 36, 45
- Lipopolysaccharide biosynthesis: 30, 11
- Arginine and proline metabolism: 26, 33
- Glycolysis/gluconeogenesis: 25, 34
- Folate metabolism: 24, 20
- Ubiquinone and other terpenoid-quinone biosynthesis: 23, 11
- Methionine and cysteine metabolism: 22, 24
- Glycine, serine, alanine, and threonine metabolism: 22, 25
- Citric acid cycle: 21, 23
- NAD metabolism: 19, 19
- Reactions with no subsystem: 19, 7
- Pyruvate metabolism: 18, 25
- Peptide metabolism: 18, 6
- Phenylalanine metabolism: 18, 25
- Histidine metabolism: 17, 23
- Pentose phosphate pathway: 16, 15
- Biotin metabolism: 15, 7
- Terpenoid backbone biosynthesis: 14, 8
- Glyoxylate and dicarboxylate metabolism: 14, 17
- Purine catabolism: 13, 13
- Vitamin B12 metabolism: 13, 7
- Thiamine metabolism: 13, 14
- Vitamin B2 metabolism: 13, 12
- Butanoate metabolism: 12, 25
- Purine synthesis: 12, 11
- Glutamate metabolism: 11, 13
- Tryptophan metabolism: 11, 21
- CoA synthesis: 11, 8
- Benzoate degradation: 10, 17
- Lysine metabolism: 10, 16
- Vitamin B6 metabolism: 10, 8
- Alanine and aspartate metabolism: 10, 19
- Tyrosine metabolism: 9, 15
- Pyrimidine synthesis: 9, 17
- Heme synthesis: 9, 8
- Propanoate metabolism: 8, 10
- Fatty acid oxidation: 8, 11
- Sulfur metabolism: 8, 11
- Pyrimidine catabolism: 8, 5
- Glutathione metabolism: 7, 11
- Urea cycle: 7, 9
- Aminosugar metabolism: 7, 10
- Drug metabolism: 6, 2
- Beta-alanine metabolism: 5, 10
- Ascorbate and aldarate metabolism: 5, 4
- Unassigned: 5, 4
- Pentose and glucuronate interconversions: 4, 7
- Fructose and mannose metabolism: 4, 5
- Naphthalene degradation: 4, 2
- Others: 4, 8
- Tetrahydrobiopterin metabolism: 3, 3
- Cholesterol metabolism: 3, 2
- Nucleotide salvage pathway: 3, 2
- Inositol phosphate metabolism: 3, 1
- Nitrogen metabolism: 3, 3
- ROS detoxification: 3, 8
- Polycyclic aromatic hydrocarbon degradation: 2, 1
- Nucleotide sugar metabolism: 2, 0
- Galactose metabolism: 2, 6
- tRNA Charging: 2, 2
- Starch and sucrose metabolism: 2, 2
- Carbon fixation pathways in prokaryotes: 1, 6
- Aminobenzoate degradation: 1, 1
- Phosphonate and phosphinate metabolism: 1, 1
- Miscellaneous: 1, 2
- Biosynthesis of siderophore group nonribosomal peptides: 1, 1
- Transport, extracellular: 1, 1
- Aminophosphonate metabolism: 1, 1
- Oxidative phosphorylation: 1, 1